Path2Models BMID000000141499: Toluene degradation
Organism: Mannheimia succiniciproducens (strain MBEL55E)
1 reaction and 1 gene.
The model assigns no subsystems; reactions are grouped by the KEGG pathway of their KEGG reaction, so a group may be only a fragment of its pathway. Arrows are two-way because the pipeline did not curate directions.

reaction | equation | compartment | EC | gene rule | PMID
Toluene,NADPH:oxogen oxidoreductase (3-hydroxylating) | H2O + 3-phenylphenol + NADP(+) <-> H(+) + dioxygen + NADPH + toluene | intracellular | 1.14.13.- | MS0720 | -